AGORA2 Streptococcus pneumoniae 23F: Vitamin B6 metabolism
Organism: Streptococcus pneumoniae 23F
4 reactions and 5 genes.

- H2O + O-Phospho-4-hydroxy-L-threonine -> 4-Hydroxy-L-threonine + phosphate in the cytosol. 4-Hydroxy-L-threonine synthase (EC 4.2.3.1), encoded by Streptococcus_pneumoniae_23F__.RAST.CDS.2087.
- D-Erythrose 4-phosphate + H2O + NAD+ <-> 4-Phospho-D-erythronate + 2 H+ + NADH in the cytosol. Erythrose 4-phosphate dehydrogenase (EC 1.2.1.72), encoded by 216600.3.1696.peg.
- Glyceraldehyde 3-phosphate + L-glutamine + D-ribulose 5-phosphate(2-) -> L-glutamate + 3 H2O + H+ + phosphate + Pyridoxal 5-phosphate in the cytosol. Pyridoxine biosynthesis glutamine amidotransferase (EC 2.4.2.-), encoded by Streptococcus_pneumoniae_23F__.RAST.CDS.1327 or Streptococcus_pneumoniae_23F__.RAST.CDS.1326.
- ATP + Pyridoxal -> ADP + H+ + Pyridoxal 5-phosphate in the cytosol. Pyridoxal Kinase (EC 2.7.1.35), encoded by 216600.3.1345_12.peg.

Genes: Streptococcus_pneumoniae_23F__.RAST.CDS.2087, 216600.3.1696.peg, Streptococcus_pneumoniae_23F__.RAST.CDS.1327, Streptococcus_pneumoniae_23F__.RAST.CDS.1326, 216600.3.1345_12.peg